BIFIDOSHUNT2 in an organism or community that the file does not name
Subsystem of SRR22360846_bin.1 (ParkinsonLab/Chicken_microbiome), a genome-scale metabolic model of an organism or community that the file does not name. It holds 31 reactions and 11 genes.

reaction | equation | compartment | EC | gene rule | PMID
ATP:acetate phosphotransferase | ATP + Acetate <-> ADP + Acetylphosphate | cytosol | 2.7.2.1 | k141_2448_13466_14638 | -
2-phospho-D-glycerate hydro-lyase (phosphoenolpyruvate-forming) | 2-Phospho-D-glycerate <-> H2O + Phosphoenolpyruvate | cytosol | 4.2.1.11 | k141_96769_10179_8965 | -
ATP:pyruvate 2-O-phosphotransferase | H+ + ADP + Phosphoenolpyruvate -> ATP + Pyruvate | cytosol | 2.7.1.40 | k141_24526_3575_4972 or k141_39145_1556_165 | -
(S)-Lactate:NAD+ oxidoreductase | NAD + L-Lactate <-> H+ + Pyruvate + NADH | cytosol | 1.1.1.27 | k141_95332_74570_75460 | -
GTP:pyruvate 2-O-phosphotransferase | H+ + Phosphoenolpyruvate + GDP -> Pyruvate + GTP | cytosol | 2.7.1.40 | k141_24526_3575_4972 or k141_39145_1556_165 | -
CTP:pyruvate 2-O-phosphotransferase | H+ + Phosphoenolpyruvate + CDP -> Pyruvate + CTP | cytosol | 2.7.1.40 | k141_24526_3575_4972 or k141_39145_1556_165 | -
UTP:pyruvate 2-O-phosphotransferase | H+ + Phosphoenolpyruvate + UDP -> Pyruvate + UTP | cytosol | 2.7.1.40 | k141_24526_3575_4972 or k141_39145_1556_165 | -
ITP:pyruvate 2-O-phosphotransferase | H+ + Phosphoenolpyruvate + IDP -> Pyruvate + ITP | cytosol | 2.7.1.40 | k141_24526_3575_4972 or k141_39145_1556_165 | -
dATP:pyruvate 2-O-phosphotransferase | H+ + Phosphoenolpyruvate + dADP -> Pyruvate + dATP | cytosol | 2.7.1.40 | k141_24526_3575_4972 or k141_39145_1556_165 | -
dGTP:pyruvate 2-O-phosphotransferase | H+ + Phosphoenolpyruvate + dGDP -> Pyruvate + dGTP | cytosol | 2.7.1.40 | k141_24526_3575_4972 or k141_39145_1556_165 | -
NTP:pyruvate O2-phosphotransferase | H+ + Phosphoenolpyruvate + NDP -> Pyruvate + NTP | cytosol | 2.7.1.40 | k141_24526_3575_4972 or k141_39145_1556_165 | -
D-glucose-6-phosphate aldose-ketose-isomerase | D-glucose-6-phosphate <-> D-fructose-6-phosphate | cytosol | 5.3.1.9 | k141_12573_76096_75053 | -
D-Fructose 6-phosphate:D-glyceraldehyde-3-phosphate glycolaldehyde transferase | D-fructose-6-phosphate + Glyceraldehyde3-phosphate <-> D-Xylulose5-phosphate + D-Erythrose4-phosphate | cytosol | 2.2.1.1 | k141_14687_7151_9106 | -
D-Xylulose 5-phosphate D-glyceraldehyde-3-phosphate-lyase (adding phosphate; acetyl-phosphate-forming) | Phosphate + D-Xylulose5-phosphate -> H2O + Acetylphosphate + Glyceraldehyde3-phosphate | cytosol | 4.1.2.9 | k141_97078_47174_49492 | -
D-Glyceraldehyde-3-phosphate:NAD+ oxidoreductase(phosphorylating) | Phosphate + NAD + Glyceraldehyde3-phosphate <-> H+ + NADH + 1,3-Bisphospho-D-glycerate | cytosol | 1.2.1.12 | k141_52448_11726_12724 | -
ATP:3-phospho-D-glycerate 1-phosphotransferase | ATP + 3-Phosphoglycerate <-> ADP + 1,3-Bisphospho-D-glycerate | cytosol | 2.7.2.3 | k141_52448_13209_14384 | -
Sedoheptulose-7-phosphate:D-glyceraldehyde-3-phosphate glycolaldehyde transferase | Glyceraldehyde3-phosphate + Sedoheptulose7-phosphate <-> ribose-5-phosphate + D-Xylulose5-phosphate | cytosol | 2.2.1.1 | k141_14687_7151_9106 | -
sedoheptulose-7-phosphate:D-glyceraldehyde-3-phosphate glycolaldehydetransferase | ribose-5-phosphate + Aminofructose 6-phosphate <-> Sedoheptulose7-phosphate + Iminoerythrose 4-phosphate | cytosol | 2.2.1.1 | k141_14687_7151_9106 | -
D-Sedoheptulose-7-phosphate:thiamin diphosphate glycolaldehydetransferase | Sedoheptulose7-phosphate + TPP <-> ribose-5-phosphate + 2-(1,2-Dihydroxyethyl)-TPP | cytosol | 2.2.1.1 | k141_14687_7151_9106 | -
D-xylulose-5-phosphate:thiamin diphosphate glycolaldehydetransferase | D-Xylulose5-phosphate + TPP <-> Glyceraldehyde3-phosphate + 2-(1,2-Dihydroxyethyl)-TPP | cytosol | 2.2.1.1 | k141_14687_7151_9106 | -
Sedoheptulose-7-phosphate:D-glyceraldehyde-3-phosphate glycolaldehyde transferase | Glyceraldehyde3-phosphate + Sedoheptulose7-phosphate <-> D-Xylulose5-phosphate + alpha-D-Ribose 5-phosphate | cytosol | 2.2.1.1 | k141_14687_7151_9106 | -
beta-D-Fructose 6-phosphate:D-glyceraldehyde-3-phosphate glycolaldehyde transferase | Glyceraldehyde3-phosphate + 6-O-phosphonato-beta-D-fructofuranose <-> D-Xylulose5-phosphate + D-Erythrose4-phosphate | cytosol | 2.2.1.1 | k141_14687_7151_9106 | -
sedoheptulose-7-phosphate:D-glyceraldehyde-3-phosphate glycolaldehydetransferase | Aminofructose 6-phosphate + alpha-D-Ribose 5-phosphate <-> Sedoheptulose7-phosphate + Iminoerythrose 4-phosphate | cytosol | 2.2.1.1 | k141_14687_7151_9106 | -
D-Sedoheptulose-7-phosphate:thiamin diphosphate glycolaldehydetransferase | Sedoheptulose7-phosphate + TPP <-> 2-(1,2-Dihydroxyethyl)-TPP + alpha-D-Ribose 5-phosphate | cytosol | 2.2.1.1 | k141_14687_7151_9106 | -
beta-D-Glucose 6-phosphate ketol-isomerase | beta-D-Glucose 6-phosphate <-> D-fructose-6-phosphate | cytosol | 5.3.1.9 | k141_12573_76096_75053 | -
2,3-bisphospho-D-glycerate 2-phosphohydrolase | H2O + DPG -> Phosphate + 2 H+ + 3-Phosphoglycerate | cytosol | 5.4.2.11, 3.1.3.13 | k141_45349_37604_38281 | -
2-Phospho-D-glycerate 2,3-phosphomutase | 2-Phospho-D-glycerate <-> 3-Phosphoglycerate | cytosol | 5.4.2.11, 3.1.3.13 | k141_45349_37604_38281 | -
alpha-D-Glucose 6-phosphate ketol-isomerase | D-glucose-6-phosphate <-> beta-D-Glucose 6-phosphate | cytosol | 5.3.1.9 | k141_12573_76096_75053 | -
3-Mercaptolactate:NAD+ oxidoreductase | NAD + 3-Mercaptolactate <-> H+ + NADH + Mercaptopyruvate | cytosol | 1.1.1.27 | k141_95332_74570_75460 | -
3-Phospho-D-erythronate hydro-lyase | 3-Phospho-D-erythronate <-> H2O + Phosphoenol-4-deoxy-3-tetrulosonate | cytosol | 4.2.1.11 | k141_96769_10179_8965 | -
alpha-D-Glucose 6-phosphate ketol-isomerase | 6-O-phosphonato-alpha-D-glucopyranose <-> 6-O-phosphonato-beta-D-fructofuranose | cytosol | 5.3.1.9 | k141_12573_76096_75053 | -